Biotin metabolism in Teredinibacter turnerae (strain ATCC 39867 / T7901)
Subsystem of Path2Models BMID000000141274, a genome-scale metabolic model of Teredinibacter turnerae (strain ATCC 39867 / T7901). It holds 14 reactions and 14 genes.
The model assigns no subsystems; reactions are grouped by the KEGG pathway of their KEGG reaction, so a group may be only a fragment of its pathway. Arrows are two-way because the pipeline did not curate directions.

1. Biotinyl-5'-AMP:apo-[carboxylase] ligase (AMP-forming), EC 6.3.4.10, 6.3.4.11, 6.3.4.15, 6.3.4.9
   H(+) + AMP + Holo-[carboxylase] <-> biotinyl-5'-AMP + Apo-[carboxylase]  (intracellular)
   Genes: TERTU_0866
   KEGG R05145

2. biotin:CoA ligase (AMP-forming), EC 6.2.1.11, 6.3.4.10, 6.3.4.11, 6.3.4.15, 6.3.4.9
   H(+) + ATP + biotin <-> diphosphate(3-) + biotinyl-5'-AMP  (intracellular)
   Genes: TERTU_0866
   KEGG R01074

3. 7,8-Diaminononanoate:carbon-dioxide cyclo-ligase, EC 6.3.3.3
   3 H(+) + dethiobiotin(1-) + ADP + phosphate <-> 7,8-diaminononanoate cation + CO(2) + ATP  (intracellular)
   Genes: TERTU_0493
   KEGG R03182

4. 6-Carboxyhexanoyl-CoA:L-alanine C-carboxyhexanoyltransferase (decarboxylating), EC 2.3.1.47
   H(+) + L-alanine zwitterion + pimeloyl-CoA(5-) <-> 8-amino-7-oxononanoic acid zwitterion + CoA + CO(2)  (intracellular)
   Genes: TERTU_0491
   KEGG R03210

5. S-Adenosyl-L-methionine:8-amino-7-oxononanoate aminotransferase, EC 2.6.1.62
   8-amino-7-oxononanoic acid zwitterion + S-adenosyl-L-methionine <-> 7,8-diaminononanoate cation + S-adenosyl-4-methylthio-2-oxobutanoate  (intracellular)
   Genes: TERTU_1207
   KEGG R03231

6. RXN-11484.c, EC 2.3.1.47
   8-amino-7-oxononanoic acid zwitterion + CO(2) + holo-[acyl-carrier protein] <-> Pimelyl-[acyl-carrier protein] + L-alanine zwitterion  (intracellular)
   Genes: TERTU_0491
   KEGG R10124

7. glutaryl-[acp]-methyl-ester:malonyl-[acyl-carrier protein] C-acyltransferase (decarboxylating), EC 2.3.1.179, 2.3.1.41
   CO(2) + holo-[acyl-carrier protein] + 3-Ketopimeloyl-[acp] methyl ester <-> carboxyacetyl-[acyl-carrier protein] + Glutaryl-[acp] methyl ester  (intracellular)
   Genes: TERTU_0947 or TERTU_3272 or TERTU_4608 or TERTU_1722 or TERTU_3289
   KEGG R10119

8. S-adenosyl-L-methionine:malonyl-CoA O-methyltransferase, EC 2.1.1.197
   H(+) + S-adenosyl-L-homocysteine + Malonyl-[acp] methyl ester <-> S-adenosyl-L-methionine + carboxyacetyl-[acyl-carrier protein]  (intracellular)
   Genes: TERTU_0492
   KEGG R09543

9. dethiobiotin:sulfur sulfurtransferase, EC 2.8.1.6
   2 H(+) + dethiobiotin(1-) + 2 S-adenosyl-L-methionine + 2 e(-) + a sulfur acceptor <-> biotin + 2 5'-deoxyadenosine + 2 L-methionine zwitterion  (intracellular)
   Genes: TERTU_0490
   KEGG R01078

10. malonyl-[acyl-carrier protein]-methyl-ester:malonyl-[acyl-carrier protein] C-acyltransferase, EC 2.3.1.179, 2.3.1.41
   CO(2) + holo-[acyl-carrier protein] + 3-Ketoglutaryl-[acp] methyl ester <-> carboxyacetyl-[acyl-carrier protein] + Malonyl-[acp] methyl ester  (intracellular)
   Genes: TERTU_0947 or TERTU_3272 or TERTU_4608 or TERTU_1722 or TERTU_3289
   KEGG R10115

11. 3-hydroxyglutaryl-[acp]-methyl-ester:NADP+ oxidoreductase, EC 1.1.1.100
   H(+) + NADPH + 3-Ketoglutaryl-[acp] methyl ester <-> NADP(+) + 3-Hydroxyglutaryl-[acp] methyl ester  (intracellular)
   Genes: TERTU_1720 or TERTU_3288
   KEGG R10116

12. 3-hydroxyglutaryl-[acp]-methyl-ester hydro-lyase, EC 4.2.1.59
   H2O + Enoylglutaryl-[acp] methyl ester <-> 3-Hydroxyglutaryl-[acp] methyl ester  (intracellular)
   Genes: TERTU_1015
   KEGG R10117

13. 3-hydroxypimeloyl-[acp]-methyl-ester:NADP+ oxidoreductase, EC 1.1.1.100
   H(+) + NADPH + 3-Ketopimeloyl-[acp] methyl ester <-> NADP(+) + 3-Hydroxypimeloyl-[acp] methyl ester  (intracellular)
   Genes: TERTU_1720 or TERTU_3288
   KEGG R10120

14. 3-hydroxypimeloyl-[acp]-methyl-ester hydro-lyase, EC 4.2.1.59
   H2O + Enoylpimeloyl-[acp] methyl ester <-> 3-Hydroxypimeloyl-[acp] methyl ester  (intracellular)
   Genes: TERTU_1015
   KEGG R10121